A KEGG organism pathway
Organism: Leptotrichia wadei (Prokaryotes > Bacteria > Fusobacteriota > Leptotrichia)
Derived from the reference map by orthology, which does not show that the pathway is active here.
Only part of this genome's gene assignments is listed here.

Reactions:
Acetaldehyde => Acetyl-CoA. Acetaldehyde + CoA + NAD+ <=> Acetyl-CoA + NADH + H+ (R00228, EC 1.2.1.10). Catalysed by acetaldehyde dehydrogenase / alcohol dehydrogenase: JCM16777_1767.
2-Carboxy-2,5-dihydro-5-oxofuran-2-acetate => 2-Oxo-2,3-dihydrofuran-5-acetate. 2-Carboxy-2,5-dihydro-5-oxofuran-2-acetate <=> 2-Oxo-2,3-dihydrofuran-5-acetate + CO2 (R03470, EC 4.1.1.44). Catalysed by 4-carboxymuconolactone decarboxylase: JCM16777_1142.
1-Hydroxymethylnaphthalene => 1-Naphthaldehyde. 1-Hydroxymethylnaphthalene + NAD+ <=> 1-Naphthaldehyde + NADH + H+ (R06917, EC 1.1.1.1). Catalysed by acetaldehyde dehydrogenase / alcohol dehydrogenase: JCM16777_1767; alcohol dehydrogenase, propanol-preferring: JCM16777_0583.
(2-Naphthyl)methanol => 2-Naphthaldehyde. (2-Naphthyl)methanol + NAD+ <=> 2-Naphthaldehyde + NADH + H+ (R06927, EC 1.1.1.1). Catalysed by acetaldehyde dehydrogenase / alcohol dehydrogenase: JCM16777_1767; alcohol dehydrogenase, propanol-preferring: JCM16777_0583.

Name of this pathway: Degradation of aromatic compounds - Leptotrichia wadei
KEGG pathway lwd01220
Class: Pathway map

Microorganisms are known to be capable of degrading diverse chemical substances including man-made chemicals in the environment that are mostly aromatic compounds. This diagram illustrates combination patterns of reaction modules for biodegradation of aromatic compounds, consisting of three main types of ring dihydroxylation modules, followed by meta- or ortho-cleavage modules, together with an optional preprocessing module for converting methyl group to carboxyl group on the aromatic ring.
